iCTH754 (maranasgroup/iCTH669): Biotin metabolism
Organism: an organism or community that the file does not name
10 reactions and 6 genes.
The model file names no subsystems; reactions are grouped by the subsystem or pathway that their identifiers have in BiGG, VMH, KEGG or MetaCyc, so a group may be only a fragment of its pathway.

- ATP_c + biotin → Biotinyl 5 AMP c + PPi_c in the cytosol. Biotin acetyl CoA carboxylase ligase (EC 6.2.1.11, 6.3.4.9, 6.3.4.10, 6.3.4.11, 6.3.4.15), encoded by CLO1313_RS00890_CDS_1.
- S Adenosyl L methionine c + Malonyl acyl carrierprotein c ⇌ S Adenosyl homocysteine c + Malonyl-[acp] methyl ester in the cytosol. s-adenosyl-l-methionine+malonyl-[ACP] o-methyltransferase (EC 2.1.1.197), encoded by GenBank_biotin_biosynthesis_protein_BioC.
- Malonyl-[acp] methyl ester + Malonyl acyl carrierprotein c → CO2_c + 3-Ketoglutaryl-[acp] methyl ester + acyl carrier protein (ACP) in the cytosol. malonyl-ACP-methyl-ester:malonyl-ACP c-acetyltransferase (EC 2.3.1.179), encoded by GenBank_3__oxoacyl__acyl__carrier__protein_synthase_2.
- 3-Ketoglutaryl-[acp] methyl ester + NADPH_c + H plus c ⇌ NADP_c + 3-hydroxyglutaryl-[acp] methyl ester in the cytosol. 3-hydroxyglutaryl-acp-methyl-ester:NADP+ oxidoreductase (EC 1.1.1.100), encoded by GenBank_3__oxoacyl__acyl__carrier__protein_reductase.
- 3-hydroxyglutaryl-[acp] methyl ester ⇌ H2O_c + Enoylglutaryl-[acp] methyl ester in the cytosol. 3-hydroxyglutaryl-acp methyl-ester hydro-lyase (EC 1.1.1.100), encoded by GenBank_3__oxoacyl__acyl__carrier__protein_reductase.
- Enoylglutaryl-[acp] methyl ester + NADPH_c + 2 H plus c ⇌ NADP_c + Glutaryl-[acp] methyl ester in the cytosol. glutaryl-acp-methyl-ester:NADP+ oxidoreductase (EC 1.3.1.10), encoded by GenBank_beta__hydroxyacyl__acyl__carrier__protein_dehydratase_FabZ.
- Glutaryl-[acp] methyl ester + Malonyl acyl carrierprotein c → CO2_c + 3-Ketopimeloyl-[acp] methyl ester + acyl carrier protein (ACP) in the cytosol. glutaryl-[acp]-methyl-ester:malonyl-[acyl-carrier protein] C-acyltransferase (decarboxylating) (EC 2.3.1.179), encoded by GenBank_3__oxoacyl__acyl__carrier__protein_synthase_2.
- 3-Ketopimeloyl-[acp] methyl ester + NADPH_c + H plus c ⇌ 3-Hydroxypimeloyl-[acp] methyl ester + NADP_c in the cytosol. 3-hydroxypimeloyl-[acp]-methyl-ester:NADP+ oxidoreductase (EC 1.1.1.100), encoded by GenBank_3__oxoacyl__acyl__carrier__protein_reductase.
- 3-Hydroxypimeloyl-[acp] methyl ester ⇌ Enoylpimeloyl-[acp] methyl ester + H2O_c in the cytosol. 3-hydroxypimeloyl-[acp]-methyl-ester hydro-lyase (EC 4.2.1.59), encoded by GenBank_beta__hydroxyacyl__acyl__carrier__protein_dehydratase_FabZ.
- Enoylpimeloyl-[acp] methyl ester + NADPH_c + 2 H plus c ⇌ Pimeloyl-[acyl-carrier protein] methyl ester + NADP_c in the cytosol. pimelyl-[acyl-carrier protein]-methyl-ester:NADP+ oxidoreductase (EC 1.3.1.10), encoded by GenBank_short__chain_dehydrogenase/reductase_SDR.

Genes: CLO1313_RS00890_CDS_1, GenBank_biotin_biosynthesis_protein_BioC, GenBank_3__oxoacyl__acyl__carrier__protein_synthase_2, GenBank_3__oxoacyl__acyl__carrier__protein_reductase, GenBank_beta__hydroxyacyl__acyl__carrier__protein_dehydratase_FabZ, GenBank_short__chain_dehydrogenase/reductase_SDR